Cysteine and methionine metabolism - Burkholderia sp. JP2-270
KEGG pathway burk00270
Organism: Burkholderia sp. JP2-270 (Prokaryotes > Bacteria > Betaproteobacteria > Burkholderia)
Derived from the reference map by orthology, which does not show that the pathway is active here.
Class: Metabolism > Amino acid metabolism

Cysteine and methionine are sulfur-containing amino acids. Cysteine is synthesized from serine through different pathways in different organism groups. In bacteria and plants, cysteine is converted from serine (via acetylserine) by transfer of hydrogen sulfide. In animals, methionine-derived homocysteine is used as sulfur source and its condensation product with serine (cystathionine) is converted to cysteine. Cysteine is metabolized to pyruvate in multiple routes. Methionine is an essential amino acid, which animals cannot synthesize. In bacteria and plants, methionine is synthesized from aspartate. S-Adenosylmethionine (SAM), synthesized from methionine and ATP, is a methyl group donor in many important transfer reactions including DNA methylation for regulation of gene expression. SAM may also be used to regenerate methionine in the methionine salvage pathway.

[Cysteine biosynthesis, serine => cysteine (module M00021, complete in this genome)]
1. L-Serine <=> O-Acetyl-L-serine. L-Serine + Acetyl-CoA <=> O-Acetyl-L-serine + CoA (R00586, EC 2.3.1.30). Catalysed by serine O-acetyltransferase: cysE (DM992_09835), DM992_26210, DM992_28275.
2. O-Acetyl-L-serine + Hydrogen sulfide => L-Cysteine. O-Acetyl-L-serine + Hydrogen sulfide <=> L-Cysteine + Acetate (R00897, EC 2.5.1.47). Catalysed by cysteine synthase: DM992_12155.

[Methionine biosynthesis, aspartate => homoserine => methionine (module M00017, partly present)]
1. L-Aspartate => 4-Phospho-L-aspartate. ATP + L-Aspartate <=> ADP + 4-Phospho-L-aspartate (R00480, EC 2.7.2.4). Catalysed by aspartate kinase: DM992_09885.
2. 4-Phospho-L-aspartate => L-Aspartate 4-semialdehyde. L-Aspartate 4-semialdehyde + Orthophosphate + NADP+ <=> 4-Phospho-L-aspartate + NADPH + H+ (R02291, EC 1.2.1.11). Catalysed by aspartate-semialdehyde dehydrogenase: asd (DM992_30650).
3. L-Aspartate 4-semialdehyde <=> L-Homoserine. L-Homoserine + NAD+ <=> L-Aspartate 4-semialdehyde + NADH + H+ (R01773, EC 1.1.1.3). Catalysed by homoserine dehydrogenase: DM992_11355, DM992_18155. Alternatively: L-Homoserine + NADP+ <=> L-Aspartate 4-semialdehyde + NADPH + H+ (R01775, EC 1.1.1.3). Catalysed by homoserine dehydrogenase: DM992_11355, DM992_18155.
4. L-Homoserine <=> O-Succinyl-L-homoserine. Succinyl-CoA + L-Homoserine <=> CoA + O-Succinyl-L-homoserine (R01777, EC 2.3.1.46). Catalysed by homoserine O-acetyltransferase/O-succinyltransferase: DM992_04305.
5. O-Succinyl-L-homoserine => L-Cystathionine. Reaction R03260. No gene is listed for this step.
6. From the product of step 3: L-Homoserine => O-Phospho-L-homoserine. Reaction R01771. No gene is listed for this step.
7. O-Phospho-L-homoserine => L-Cystathionine. Reaction R13363. No gene is listed for this step.
8. L-Cystathionine => L-Homocysteine. L-Cystathionine + H2O <=> L-Homocysteine + Ammonia + Pyruvate (R01286, EC 4.4.1.13). Catalysed by cysteine-S-conjugate beta-lyase: DM992_11735, metC (DM992_21935).
9. L-Homocysteine => L-Methionine. 5-Methyltetrahydrofolate + L-Homocysteine <=> Tetrahydrofolate + L-Methionine (R00946, EC 2.1.1.13). Catalysed by 5-methyltetrahydrofolate--homocysteine methyltransferase: DM992_05245, DM992_05250. Alternatively: 5-Methyltetrahydropteroyltri-L-glutamate + L-Homocysteine <=> Tetrahydropteroyltri-L-glutamate + L-Methionine (R04405, EC 2.1.1.14). Catalysed by 5-methyltetrahydropteroyltriglutamate--homocysteine methyltransferase: DM992_24060.

[Methionine degradation (module M00035, partly present)]
1. L-Methionine => S-Adenosyl-L-methionine. Orthophosphate + Diphosphate + S-Adenosyl-L-methionine <=> ATP + L-Methionine + H2O (R00177, EC 2.5.1.6). Catalysed by S-adenosylmethionine synthetase: DM992_04410.
2. S-Adenosyl-L-methionine => S-Adenosyl-L-homocysteine. Reaction R04858. No gene is listed for this step.
3. S-Adenosyl-L-homocysteine => L-Homocysteine. S-Adenosyl-L-homocysteine + H2O <=> Adenosine + L-Homocysteine (R00192, EC 3.13.2.1). Catalysed by adenosylhomocysteinase: DM992_02915.
4. L-Serine + L-Homocysteine => L-Cystathionine. Reaction R01290. No gene is listed for this step.

[Further reactions]
- S-Adenosylmethioninamine => 5'-Methylthioadenosine. S-Adenosylmethioninamine + Putrescine <=> 5'-Methylthioadenosine + Spermidine (R01920, EC 2.5.1.16). Catalysed by spermidine synthase: DM992_00820, DM992_38195.
- 5'-Methylthioadenosine => 5-Methylthio-D-ribose. 5'-Methylthioadenosine + H2O <=> Adenine + 5-Methylthio-D-ribose (R01401, EC 3.2.2.9). Catalysed by adenosylhomocysteine nucleosidase: DM992_14275.
- 5'-Methylthioadenosine => S-Methyl-5-thio-D-ribose 1-phosphate. 5'-Methylthioadenosine + Orthophosphate <=> Adenine + S-Methyl-5-thio-D-ribose 1-phosphate (R01402, EC 2.4.2.28). Catalysed by purine-nucleoside/S-methyl-5'-thioadenosine phosphorylase / adenosine deaminase: pgeF (DM992_11685).
- 4-Methylthio-2-oxobutanoic acid => L-Methionine. 4-Methylthio-2-oxobutanoic acid + L-Glutamate <=> L-Methionine + 2-Oxoglutarate (R07396, EC 2.6.1.57). Catalysed by aromatic-amino-acid transaminase: DM992_09040, DM992_09405, DM992_18505.
- S-Adenosyl-L-homocysteine => S-Ribosyl-L-homocysteine. S-Adenosyl-L-homocysteine + H2O <=> S-Ribosyl-L-homocysteine + Adenine (R00194, EC 3.2.2.9). Catalysed by adenosylhomocysteine nucleosidase: DM992_14275.
- L-Cystathionine <=> L-Cysteine. L-Cystathionine + H2O <=> L-Cysteine + Ammonia + 2-Oxobutanoate (R01001, EC 4.4.1.1). Catalysed by cystathionine gamma-lyase: DM992_18125.
- Methanethiol => L-Methionine. O-Acetyl-L-homoserine + Methanethiol <=> L-Methionine + Acetate (R00651, EC 2.5.1.49). Catalysed by O-acetylhomoserine (thiol)-lyase: DM992_29120.
- S-Adenosyl-L-methionine => N-Acyl-L-homoserine lactone + 5'-Methylthioadenosine. Acyl-[acyl-carrier protein] + S-Adenosyl-L-methionine <=> Acyl-carrier protein + 5'-Methylthioadenosine + N-Acyl-L-homoserine lactone (R08940, EC 2.3.1.184). Catalysed by acyl homoserine lactone synthase: DM992_30915; acyl homoserine lactone synthase: DM992_35965.
- L-Homoserine => O-Acetyl-L-homoserine. Acetyl-CoA + L-Homoserine <=> CoA + O-Acetyl-L-homoserine (R01776, EC 2.3.1.31). Catalysed by homoserine O-acetyltransferase/O-succinyltransferase: DM992_04305.
- O-Acetyl-L-homoserine => L-Homocysteine. O-Acetyl-L-homoserine + Hydrogen sulfide <=> L-Homocysteine + Acetate (R01287, EC 2.5.1.49). Catalysed by O-acetylhomoserine (thiol)-lyase: DM992_29120.
- O-Acetyl-L-homoserine => L-Homocysteine. O-Acetyl-L-homoserine + Thiosulfate + Thioredoxin + H+ <=> L-Homocysteine + Sulfite + Thioredoxin disulfide + Acetate (R02026). Catalysed by O-acetylhomoserine (thiol)-lyase: DM992_29120.
- 2-Oxobutanoate <=> (S)-2-Aminobutanoate. (S)-2-Aminobutanoate + 2-Oxoglutarate <=> 2-Oxobutanoate + L-Glutamate (R10991, EC 2.6.1.42). Catalysed by branched-chain amino acid aminotransferase: DM992_06815.
- (S)-2-Aminobutanoate => gamma-L-Glutamyl-L-2-aminobutyrate. ATP + L-Glutamate + (S)-2-Aminobutanoate <=> ADP + Orthophosphate + gamma-L-Glutamyl-L-2-aminobutyrate (R10993, EC 6.3.2.2). Catalysed by glutamate---cysteine ligase: gshA (DM992_05550), DM992_04035.
- gamma-L-Glutamyl-L-2-aminobutyrate => Ophthalmate. ATP + gamma-L-Glutamyl-L-2-aminobutyrate + Glycine <=> ADP + Orthophosphate + Ophthalmate (R10994, EC 6.3.2.3). Catalysed by glutathione synthase: DM992_05555.
- O-Succinyl-L-homoserine => L-Homocysteine. O-Succinyl-L-homoserine + Hydrogen sulfide <=> L-Homocysteine + Succinate (R01288, EC 2.5.1.-). Catalysed by O-succinylhomoserine sulfhydrylase: DM992_30715.
- L-Cysteine <=> Pyruvate. L-Cysteine + H2O <=> Hydrogen sulfide + Pyruvate + Ammonia (R00782, EC 4.4.1.1, 4.4.1.13). Catalysed by cystathionine gamma-lyase: DM992_18125; cysteine-S-conjugate beta-lyase: DM992_11735, metC.
- Mercaptopyruvate => Pyruvate. Mercaptopyruvate + Thioredoxin <=> Hydrogen sulfide + Pyruvate + Thioredoxin disulfide (R03105, EC 2.8.1.2). Catalysed by thiosulfate/3-mercaptopyruvate sulfurtransferase: DM992_30175.
- L-Cysteine <=> D-Cysteine (R00903, EC 5.1.1.10). Catalysed by amino-acid racemase: DM992_09515.
- L-Cystine => Thiocysteine. L-Cystine + H2O <=> Pyruvate + Ammonia + Thiocysteine (R02408, EC 4.4.1.1, 4.4.1.13). Catalysed by cystathionine gamma-lyase: DM992_18125; cysteine-S-conjugate beta-lyase: DM992_11735, metC.
- L-Serine => Dehydroalanine. L-Serine <=> Dehydroalanine + H2O (R00590, EC 4.3.1.17). Catalysed by L-serine dehydratase: DM992_23495, DM992_03200; L-serine/L-threonine ammonia-lyase: DM992_15310.
- O-Phospho-L-serine <=> 3-Phosphonooxypyruvate. O-Phospho-L-serine + 2-Oxoglutarate <=> 3-Phosphonooxypyruvate + L-Glutamate (R04173, EC 2.6.1.52). Catalysed by phosphoserine aminotransferase: DM992_16400.
- 3-Phosphonooxypyruvate <=> 3-Phospho-D-glycerate. 3-Phospho-D-glycerate + NAD+ <=> 3-Phosphonooxypyruvate + NADH + H+ (R01513, EC 1.1.1.95). Catalysed by D-3-phosphoglycerate dehydrogenase / 2-oxoglutarate reductase: DM992_04135.
- O-Phospho-L-serine => L-Cysteine. O-Phospho-L-serine + Hydrogen sulfide <=> L-Cysteine + Orthophosphate (R07274, EC 2.5.1.47). Catalysed by cysteine synthase: DM992_12155.
- 1-Aminocyclopropane-1-carboxylate => 2-Oxobutanoate. 1-Aminocyclopropane-1-carboxylate + H2O <=> 2-Oxobutanoate + Ammonia (R00997, EC 3.5.99.7). Catalysed by 1-aminocyclopropane-1-carboxylate deaminase: DM992_27460.
- O-Acetyl-L-serine => S-Sulfo-L-cysteine. O-Acetyl-L-serine + Thiosulfate <=> S-Sulfo-L-cysteine + Acetate (R03132, EC 2.5.1.144). Catalysed by S-sulfo-L-cysteine synthase (O-acetyl-L-serine-dependent): DM992_16335.
- L-Methionine S-oxide => L-Methionine. L-Methionine + Thioredoxin disulfide + H2O <=> L-Methionine S-oxide + Thioredoxin (R02025, EC 1.8.4.14). Catalysed by L-methionine (R)-S-oxide reductase: DM992_15825.
- (2R)-3-Sulfolactate <=> 3-Sulfopyruvate. (2R)-3-Sulfolactate + NAD+ <=> 3-Sulfopyruvate + NADH + H+ (R07136, EC 1.1.1.37). Catalysed by malate dehydrogenase: DM992_30510.

[Compounds on the reference map, across all species]
S-Adenosyl-L-methionine; S-Adenosyl-L-homocysteine; Pyruvate; L-Alanine; L-Aspartate; Glutathione; Sulfate; L-Serine; L-Methionine; Sulfite; L-Cysteine; 2-Oxobutanoate; L-Homocysteine; 5'-Methylthioadenosine; 3-Phospho-D-glycerate; L-Homoserine; Hydrogen sulfide; Methanethiol; L-Aspartate 4-semialdehyde; L-Cystine; L-Cysteate; 3-Sulfino-L-alanine; D-Cysteine; Mercaptopyruvate; O-Acetyl-L-serine; O-Phospho-L-serine; O-Acetyl-L-homoserine; O-Succinyl-L-homoserine; S-Adenosylmethioninamine; 4-Methylthio-2-oxobutanoic acid; 1-Aminocyclopropane-1-carboxylate; L-Homocystine; Thiocysteine; Dehydroalanine; L-Cystathionine; (S)-2-Aminobutanoate; L-Methionine S-oxide; 4-Phospho-L-aspartate; 5-Methylthio-D-ribose; N-Formylmethionine; 3-Phosphonooxypyruvate; S-Inosyl-L-homocysteine; S-Ribosyl-L-homocysteine; S-Methyl-5-thio-D-ribose 1-phosphate; S-Methyl-5-thio-D-ribulose 1-phosphate; Nicotianamine; Aminoacyl-L-methionine; S-Glutathionyl-L-cysteine; 3-Sulfinylpyruvate; 3-Sulfopyruvate; 3-Mercaptolactate; S-Sulfo-L-cysteine; Ethylene; 3-(Methylthio)propanoate; Sulfur dioxide; 1-Deoxy-D-xylulose 5-phosphate; HSO3-; (S)-3-Sulfolactate; (2R)-3-Sulfolactate; 1,2-Dihydroxy-5-(methylthio)pent-1-en-3-one; 2,3-Diketo-5-methylthiopentyl-1-phosphate; 2-Hydroxy-3-keto-5-methylthiopentenyl-1-phosphate; N-Acyl-L-homoserine lactone; 5'-S-Methyl-5'-thioinosine; gamma-L-Glutamyl-L-2-aminobutyrate; Ophthalmate; S-Methyl-1-thio-D-xylulose 5-phosphate

[Modules complete in this genome]
- Cysteine biosynthesis, serine => cysteine (M00021)

[Related pathways]
- Glycolysis / Gluconeogenesis; Alanine, aspartate and glutamate metabolism; Glycine, serine and threonine metabolism; Valine, leucine and isoleucine biosynthesis; Taurine and hypotaurine metabolism; Glutathione metabolism; Pyruvate metabolism; Propanoate metabolism; Pantothenate and CoA biosynthesis; Terpenoid backbone biosynthesis; Sulfur metabolism
